# Cardiolipin Biosynthesis CL(i-13:0/a-25:0/18:2(9Z,11Z)/i-21:0)[rac] (SMP0427273)

Organism: Mus musculus
Category: Metabolite Pathway / Metabolic

## Summary
Cardiolipin (CL) is an important component of the inner mitochondrial membrane where it constitutes about 20% of the total lipid composition. It is essential for the optimal function of numerous enzymes that are involved in mitochondrial energy metabolism (Wikipedia). Cardiolipin biosynthesis occurs mainly in the mitochondria, but there also exists an alternative synthesis route for CDP-diacylglycerol that takes place in the endoplasmic reticulum. This second route may supplement this pathway. All membrane-localized enzymes are coloured dark green in the image. First, dihydroxyacetone phosphate (or glycerone phosphate) from glycolysis is used by the cytosolic enzyme glycerol-3-phosphate dehydrogenase [NAD(+)] to synthesize sn-glycerol 3-phosphate. Second, the mitochondrial outer membrane enzyme glycerol-3-phosphate acyltransferase esterifies an acyl-group to the sn-1 position of sn-glycerol 3-phosphate to form 1-acyl-sn-glycerol 3-phosphate (lysophosphatidic acid or LPA). Third, the enzyme 1-acyl-sn-glycerol-3-phosphate acyltransferase converts LPA into phosphatidic acid (PA or 1,2-diacyl-sn-glycerol 3-phosphate) by esterifying an acyl-group to the sn-2 position of the glycerol backbone. PA is then transferred to the inner mitochondrial membrane to continue cardiolipin synthesis. Fourth, magnesium-dependent phosphatidate cytidylyltransferase catalyzes the conversion of PA into CDP-diacylglycerol. Fifth, CDP-diacylglycerol--glycerol-3-phosphate 3-phosphatidyltransferase synthesizes phosphatidylglycerophosphate (PGP). Sixth, phosphatidylglycerophosphatase and protein-tyrosine phosphatase dephosphorylates PGP to form phosphatidylglycerol (PG). Last, cardiolipin synthase catalyzes the synthesis of cardiolipin by transferring a phosphatidyl group from a second CDP-diacylglycerol to PG. It requires a divalent metal cation cofactor.

## References
PMID 3027100, PMID 3755721, PMID 3015943, PMID 1721057, PMID 16682971, PMID 16141072